One subsystem of 174.80 (emmamglass/PATHGENN), a genome-scale metabolic model of Leptospira borgpetersenii: 9 reactions and 11 genes.
The model file names no subsystems; reactions are grouped by the subsystem or pathway that their identifiers have in BiGG, VMH, KEGG or MetaCyc, so a group may be only a fragment of its pathway.
The model names genes by KEGG entries, such as lbj:LBJ_0465. These are probably homologs, not this organism's own genes.

1. Imidazole acetaldehyde:NAD+ oxidoreductase, EC 1.2.1.3
   Imidazole acetaldehyde + H2O + NAD <=> 4-Imidazoleacetate + NADH + 2 H+  (cytosol)
   Genes: lbj:LBJ_0465 or sld:T261_0279

2. Phosphoribosyladenosine Triphosphate:Pyrophosphate Phosphoribosyltransferase, EC 2.4.2.17
   ATP + PRPP => Phosphoribosyl-ATP + PPi + H+  (cytosol)
   Genes: lbj:LBJ_2685 or lbj:LBJ_0938

3. Phosphoribosyl-Atp Pyrophosphatase, EC 3.6.1.31
   H2O + Phosphoribosyl-ATP => PPi + 2 H+ + Phosphoribosyl-AMP  (cytosol)
   Genes: lbj:LBJ_0473

4. 1-(5-phospho-D-ribosyl)-AMP 1,6-hydrolase, EC 3.5.4.19
   Phosphoribosyl-AMP + H2O <=> phosphoribosylformiminoaicar-phosphate  (cytosol)
   Genes: lbj:LBJ_0634

5. Histidinol dehydrogenase, EC 1.1.1.23
   L-Histidinol + NAD <=> NADH + H+ + L-Histidinal  (cytosol)
   Genes: lbj:LBJ_1668

6. Histidinal dehydrogenase, EC 1.1.1.23
   L-Histidinal + H2O + NAD <=> L-Histidine + NADH + 2 H+  (cytosol)
   Genes: lbj:LBJ_1668

7. GLUTAMIDOTRANS-RXN, EC 2.4.2.-, 4.1.3.-, 4.3.2.10
   phosphoribulosylformimino-AICAR-phosphate + L-Glutamine => D-erythro-imidazol-glycerol-phosphate + L-Glutamate + H+ + AICAR  (cytosol)
   Genes: lbj:LBJ_1659

8. 5-Amino-2-oxopentanoate:2-oxoglutarate aminotransferase, EC 2.6.1.9
   imidazole acetol-phosphate + L-Glutamate <=> L-histidinol-phosphate + 2-Oxoglutarate  (cytosol)
   Genes: lbj:LBJ_2219 or lkm:EFP84_18040

9. N-Methylhistamine:Oxygen Oxidoreductase (Deaminating) (Copper-Containing), EC 1.4.3.4
   3-Methylhistamine + H2O + O2 => Methylimidazoleacetaldehyde + NH3 + H2O2  (cytosol)
   Genes: cthe:Chro_2389

Subsystem: Histidine metabolism